aromatic biogenic amine degradation (bacteria) in an organism or community that the file does not name
Subsystem of akk_GCF_018847015.1 (Zhangjyfree/fast-mic-manuscript), a genome-scale metabolic model of an organism or community that the file does not name. It holds 18 reactions and 3 genes.

reaction | equation | compartment | EC | gene rule | PMID
rxn01564_c0: Tryptamine:oxygen oxidoreductase(deaminating)(flavin-containing) | H2O + O2 + Tryptamine -> H2O2 + NH3 + Indoleacetaldehyde | cytosol | 1.4.3.4 | NZ_CP072018_1_1051 or NZ_CP072018_1_1520 or NZ_CP072018_1_273 | -
rxn01715_c0: Tyramine:oxygen oxidoreductase(deaminating)(flavin-containing) | H2O + O2 + Tyramine -> H2O2 + NH3 + 4-Hydroxyphenylacetaldehyde | cytosol | 1.4.3.4 | NZ_CP072018_1_1051 or NZ_CP072018_1_1520 or NZ_CP072018_1_273 | -
rxn01833_c0: Aminoacetone:oxygen oxidoreductase(deaminating)(flavin-containing) | H2O + O2 + Aminoacetone -> H2O2 + NH3 + 2-Oxopropanal | cytosol | 1.4.3.4 | NZ_CP072018_1_1051 or NZ_CP072018_1_1520 or NZ_CP072018_1_273 | -
rxn01836_c0: 4-[(1R)-2-Amino-1-hydroxyethyl]-1,2-benzenediol:oxygen oxidoreductase(deaminating)(flavin-containing) | H2O + O2 + Arterenol -> H2O2 + NH3 + 3,4-Dihydroxymandelaldehyde | cytosol | 1.4.3.4 | NZ_CP072018_1_1051 or NZ_CP072018_1_1520 or NZ_CP072018_1_273 | -
rxn01903_c0: Phenethylamine:oxygen oxidoreductase (deaminating) | H2O + O2 + Phenethylamine -> H2O2 + NH3 + alpha-Tolualdehyde | cytosol | 1.4.3.4 | NZ_CP072018_1_1051 or NZ_CP072018_1_1520 or NZ_CP072018_1_273 | -
rxn02081_c0: 5-Hydroxytryptamine:oxygen oxidoreductase(deaminating)(flavin-containing) | H2O + O2 + Serotonin -> H2O2 + NH3 + 5-Hydroxyindoleacetaldehyde | cytosol | 1.4.3.4 | NZ_CP072018_1_1051 or NZ_CP072018_1_1520 or NZ_CP072018_1_273 | -
rxn02087_c0: 4-[(1R)-1-Hydroxy-2-(methylamino)ethyl]-1,2-benzenediol:oxygen oxidoreductase(deaminating)(flavin-containing) | H2O + O2 + L-Adrenaline -> H2O2 + 3,4-Dihydroxymandelaldehyde + Methanamine | cytosol | 1.4.3.4 | NZ_CP072018_1_1051 or NZ_CP072018_1_1520 or NZ_CP072018_1_273 | -
rxn02826_c0: N-Acetylputrescine:oxygen oxidoreductase(deaminating)(flavin-containing) | H2O + O2 + N-Acetylputrescine -> H2O2 + NH3 + N4-Acetylaminobutanal | cytosol | 1.4.3.4 | NZ_CP072018_1_1051 or NZ_CP072018_1_1520 or NZ_CP072018_1_273 | -
rxn02993_c0: 4-(2-Aminoethyl)-1,2-benzenediol:oxygen oxidoreductase(deaminating)(flavin-containing) | H2O + O2 + Dopamine -> H2O2 + NH3 + Protocatechuatealdehyde | cytosol | 1.4.3.4 | NZ_CP072018_1_1051 or NZ_CP072018_1_1520 or NZ_CP072018_1_273 | -
rxn03195_c0: N-Methylhistamine:oxygen oxidoreductase (deaminating) (copper-containing) | H2O + O2 + 3-Methylhistamine -> H2O2 + NH3 + Methylimidazoleacetaldehyde | cytosol | 1.4.3.4 | NZ_CP072018_1_1051 or NZ_CP072018_1_1520 or NZ_CP072018_1_273 | -
rxn03342_c0: 3-Methoxytyramine:oxygen oxidoreductase (deaminating) (copper-containing) | H2O + O2 + 3-Methoxytyramine -> H2O2 + NH3 + 3-Methoxy-4-hydroxyphenylacetaldehyde | cytosol | 1.4.3.4 | NZ_CP072018_1_1051 or NZ_CP072018_1_1520 or NZ_CP072018_1_273 | -
rxn03345_c0: L-Normetanephrine:oxygen oxidoreductase (deaminating) (copper-containing) | H2O + O2 + L-Normetanephrine -> H2O2 + NH3 + 3-Methoxy-4-hydroxyphenylglycolaldehyde | cytosol | 1.4.3.4 | NZ_CP072018_1_1051 or NZ_CP072018_1_1520 or NZ_CP072018_1_273 | -
rxn03346_c0: L-Metanephrine:oxygen oxidoreductase (deaminating) (flavin-containing) | H2O + O2 + L-Metanephrine -> H2O2 + Methanamine + 3-Methoxy-4-hydroxyphenylglycolaldehyde | cytosol | 1.4.3.4 | NZ_CP072018_1_1051 or NZ_CP072018_1_1520 or NZ_CP072018_1_273 | -
rxn03358_c0: 3-Hydroxykynurenamine:oxygen oxidoreductase(deaminating)(flavin-containing) | O2 + 3-Hydroxykynurenamine -> H2O2 + NH3 + Quinoline-4,8-diol | cytosol | 1.4.3.4 | NZ_CP072018_1_1051 or NZ_CP072018_1_1520 or NZ_CP072018_1_273 | -
rxn03359_c0: 5-Hydroxykynurenamine:oxygen oxidoreductase(deaminating)(flavin-containing) | O2 + 5-Hydroxykynurenamine -> H2O2 + NH3 + Quinoline-4,6-diol | cytosol | 1.4.3.4 | NZ_CP072018_1_1051 or NZ_CP072018_1_1520 or NZ_CP072018_1_273 | -
rxn11875_c0: didemethylcitalopram:oxygen oxidoreductase(deaminating)(flavin-containing) | H2O + O2 + Didemethylcitalopram -> H2O2 + NH3 + Citalopram aldehyde | cytosol | 1.4.3.4 | NZ_CP072018_1_1051 or NZ_CP072018_1_1520 or NZ_CP072018_1_273 | -
rxn12038_c0: Citalopram:oxygen oxidoreductase(deaminating)(flavin-containing) | H2O + O2 + Citalopram -> H2O2 + Citalopram aldehyde + (CH3)2NH | cytosol | 1.4.3.4 | NZ_CP072018_1_1051 or NZ_CP072018_1_1520 or NZ_CP072018_1_273 | -
rxn12039_c0: Demethylcitalopram:oxygen oxidoreductase(deaminating)(flavin-containing) | H2O + O2 + Demethylcitalopram -> H2O2 + Methanamine + Citalopram aldehyde | cytosol | 1.4.3.4 | NZ_CP072018_1_1051 or NZ_CP072018_1_1520 or NZ_CP072018_1_273 | -